574093.3 (emmamglass/PATHGENN): Inositol phosphate metabolism
Organism: Streptococcus pneumoniae AP200
4 reactions and 3 genes.
The model file names no subsystems; reactions are grouped by the subsystem or pathway that their identifiers have in BiGG, VMH, KEGG or MetaCyc, so a group may be only a fragment of its pathway.
Identifiers like spd:SPD_1234 are KEGG genes, often of other species, which seem to stand in for this genome's matching genes.

1. 1D-myo-Inositol 1-phosphate phosphohydrolase, EC 3.1.3.25
   Inositol 1-phosphate + H2O -> L-Inositol + Phosphate  (cytosol)
   Genes: spd:SPD_1234

2. 1D-myo-Inositol 4-phosphate phosphohydrolase, EC 3.1.3.25
   Inositol 4-phosphate + H2O -> Phosphate + L-Inositol  (cytosol)
   Genes: spd:SPD_1234

3. scyllo-inositol:NADP+ oxidoreductase, EC 1.1.1.-, 1.1.1.371
   scyllo-Inositol + NADP <-> 2-Inosose + NADPH + H+  (cytosol)
   Genes: liv:LIV_1702

4. D-Chiro-Inositol:Nad+ Oxidoreductase, EC 1.1.1.18, 1.1.1.369
   (+)-chiro-inositol + NAD <-> (2R,3R,4S,5S,6R)-2,3,4,5,6-pentahydroxycyclohexanone + NADH + H+  (cytosol)
   Genes: arf:AR1Y2_2785

Genes: spd:SPD_1234, liv:LIV_1702, arf:AR1Y2_2785